De Novo Triacylglycerol Biosynthesis TG(16:0/24:0/20:1(11Z)) (SMP0151874)

Organism: Bos taurus
Category: Metabolite Pathway / Metabolic
Propagated by homology from SMP0017748

Summary:
A triglyceride (TG, triacylglycerol, TAG, or triacylglyceride) is an ester derived from glycerol and three fatty acids. Triglycerides are the main constituents of body fat in humans and other animals, as well as vegetable fat. They are also present in the blood to enable the bidirectional transference of adipose fat and blood glucose from the liver, and are a major component of human skin oils. (Wikipedia) De novo biosynthesis of triglycerides is also known as the phosphatidic acid pathway, and it is mainly associated with the liver and adipose tissue. All membrane-localized enzymes are coloured dark green in the image. First, dihydroxyacetone phosphate (or glycerone phosphate) from glycolysis is used by the cytosolic enzyme glycerol-3-phosphate dehydrogenase [NAD(+)] to synthesize sn-glycerol 3-phosphate. Second, the mitochondrial outer membrane enzyme glycerol-3-phosphate acyltransferase esterifies an acyl-group to the sn-1 position of sn-glycerol 3-phosphate to form 1-acyl-sn-glycerol 3-phosphate (lysophosphatidic acid or LPA). The next three steps are localized to the endoplasmic reticulum membrane. The enzyme 1-acyl-sn-glycerol-3-phosphate acyltransferase converts LPA into phosphatidic acid (1,2-diacyl-sn-glycerol 3-phosphate) by esterifying an acyl-group to the sn-2 position of the glycerol backbone. Next, magnesium-dependent phosphatidate phosphatase catalyzes the conversion of phosphatidic acid into diacylglycerol. Last, the enzyme diacylglycerol O-acyltransferase synthesizes triacylglycerol from diacylglycerol and a fatty acyl-CoA.

Reactions among these elements:
1. Dihydroxyacetone phosphate + NADH => Glycerol 3-phosphate + NAD; enzyme: Glycerol-3-phosphate dehydrogenase [NAD(+)], cytoplasmic (GPD1)
2. LysoPA(16:0/0:0) + Tetracosanoyl-CoA   => Coenzyme A + PA(16:0/24:0); enzyme: 1-Acyl-sn-glycerol-3-phosphate acyltransferase (AGPAT1)
3. PA(16:0/24:0) + Water => DG(16:0/24:0/0:0) + Phosphate; enzyme: Phosphatidate phosphatase
4. DG(16:0/24:0/0:0) + Gondoyl-CoA => TG(16:0/24:0/20:1(11Z)) + Coenzyme A; enzyme: Diacylglycerol O-acyltransferase

Proteins:
Glycerol-3-phosphate dehydrogenase [NAD(+)], cytoplasmic (GPD1, Q5EA88)

Metabolites:
Coenzyme A; DG(16:0/24:0/0:0); Dihydroxyacetone phosphate; Glycerol 3-phosphate; Gondoyl-CoA; Hydrogen Ion; LysoPA(16:0/0:0); NAD; NADH; PA(16:0/24:0); Phosphate; Tetracosanoyl-CoA  ; TG(16:0/24:0/20:1(11Z)); Water

References:
PMID 16305752, PMID 16276094, PMID 11860120, PMID 19393038, PMID 11827942, PMID 12077321